AGORA2 Escherichia coli P0299438 5: Fatty acid synthesis
Organism: Escherichia coli P0299438 5
126 reactions and 9 genes.

- 2-methylpropionyl-ACP,isobutyryl-ACP + H+ + Malonyl-[acyl-carrier protein] → 4-methyl-3-oxo-pentanoyl-ACP + acyl carrier protein + CO2 in the cytosol. 2-methylpropionyl-ACPmalonyl-[acyl-carrier-protein] C-acyltransferase (decarboxylating) (EC 2.3.1.41), encoded by ECP02994385_RS06175 and ECP02994385_RS06195.
- 4-methyl-3-oxo-pentanoyl-ACP + H+ + NADPH ⇌ 4-methyl-3-hydroxy-pentanoyl-ACP + NADP+ in the cytosol. 4-methyl-3-oxo-pentanoyl-ACPNADP+ oxidoreductase (EC 1.1.1.100), encoded by ECP02994385_RS06185.
- 3-methylbutanoyl-ACP,isovaleryl-ACP + H+ + Malonyl-[acyl-carrier protein] → 5-methyl-3-oxo-hexanoyl-ACP + acyl carrier protein + CO2 in the cytosol. 3-methylbutanoyl-ACPmalonyl-[acyl-carrier-protein] C-acyltransferase (decarboxylating) (EC 2.3.1.41), encoded by ECP02994385_RS06195 and ECP02994385_RS06175.
- 5-methyl-3-oxo-hexanoyl-ACP + H+ + NADPH ⇌ 5-methyl-3-hydroxy-hexanoyl-ACP + NADP+ in the cytosol. 5-methyl-3-oxo-hexanoyl-ACPNADP+ oxidoreductase (EC 1.1.1.100), encoded by ECP02994385_RS06185.
- 5-methyl-3-hydroxy-hexanoyl-ACP → 5-methyl-trans-hex-2-enoyl-ACP + H2O in the cytosol. 5-methyl-3-hydroxy-hexanoyl-ACP hydro-lyase (EC 4.2.1.59), no gene assigned.
- 5-methyl-trans-hex-2-enoyl-ACP + H+ + NADH → 5-methyl-hexanoyl-ACP + NAD+ in the cytosol. 5-methyl-trans-hex-2-enoyl-ACPNAD+ oxidoreductase (A-specific) (EC 1.3.1.9), encoded by ECP02994385_RS07505.
- 5-methyl-hexanoyl-ACP + H+ + Malonyl-[acyl-carrier protein] → 7-methyl-3-oxo-octanoyl-ACP + acyl carrier protein + CO2 in the cytosol. 5-methyl-hexanoyl-ACPmalonyl-[acyl-carrier-protein] C-acyltransferase (decarboxylating) (EC 2.3.1.41), encoded by ECP02994385_RS06195 and ECP02994385_RS06175.
- 7-methyl-3-oxo-octanoyl-ACP + H+ + NADPH ⇌ 7-methyl-3-hydroxy-octanoyl-ACP + NADP+ in the cytosol. 7-methyl-3-oxo-octanoyl-ACPNADP+ oxidoreductase (EC 1.1.1.100), encoded by ECP02994385_RS06185.
- 7-methyl-3-hydroxy-octanoyl-ACP → 7-methyl-trans-oct-2-enoyl-ACP + H2O in the cytosol. 7-methyl-3-hydroxy-octanoyl-ACP hydro-lyase (EC 4.2.1.59), no gene assigned.
- 7-methyl-trans-oct-2-enoyl-ACP + H+ + NADH → 7-methyl-octanoyl-ACP + NAD+ in the cytosol. 7-methyl-trans-oct-2-enoyl-ACPNAD+ oxidoreductase (A-specific) (EC 1.3.1.9), encoded by ECP02994385_RS07505.
- 7-methyl-octanoyl-ACP + H+ + Malonyl-[acyl-carrier protein] → 9-methyl-3-oxo-decanoyl-ACP + acyl carrier protein + CO2 in the cytosol. 7-methyl-octanoyl-ACPmalonyl-[acyl-carrier-protein] C-acyltransferase (decarboxylating) (EC 2.3.1.41), encoded by ECP02994385_RS06195 and ECP02994385_RS06175.
- 9-methyl-3-oxo-decanoyl-ACP + H+ + NADPH ⇌ 9-methyl-3-hydroxy-decanoyl-ACP + NADP+ in the cytosol. 9-methyl-3-oxo-decanoyl-ACPNADP+ oxidoreductase (EC 1.1.1.100), encoded by ECP02994385_RS06185.
- 9-methyl-3-hydroxy-decanoyl-ACP → 9-methyl-trans-dec-2-enoyl-ACP + H2O in the cytosol. 9-methyl-3-hydroxy-decanoyl-ACP hydro-lyase (EC 4.2.1.59), no gene assigned.
- 9-methyl-trans-dec-2-enoyl-ACP + H+ + NADH → 9-methyl-decanoyl-ACP + NAD+ in the cytosol. 9-methyl-trans-dec-2-enoyl-ACPNAD+ oxidoreductase (A-specific) (EC 1.3.1.9), encoded by ECP02994385_RS07505.
- 9-methyl-decanoyl-ACP + H+ + Malonyl-[acyl-carrier protein] → 11-methyl-3-oxo-dodecanoyl-ACP + acyl carrier protein + CO2 in the cytosol. 9-methyl-decanoyl-ACPmalonyl-[acyl-carrier-protein] C-acyltransferase (decarboxylating) (EC 2.3.1.41), encoded by ECP02994385_RS06175 and ECP02994385_RS06195.
- 11-methyl-3-oxo-dodecanoyl-ACP + H+ + NADPH ⇌ 11-methyl-3-hydroxy-dodecanoyl-ACP + NADP+ in the cytosol. 11-methyl-3-oxo-dodecanoyl-ACPNADP+ oxidoreductase (EC 1.1.1.100), encoded by ECP02994385_RS06185.
- 11-methyl-3-hydroxy-dodecanoyl-ACP → 11-methyl-trans-dodec-2-enoyl-ACP + H2O in the cytosol. 11-methyl-3-hydroxy-dodecanoyl-ACP hydro-lyase (EC 4.2.1.59), no gene assigned.
- 11-methyl-trans-dodec-2-enoyl-ACP + H+ + NADH → 11-methyl-dodecanoyl-ACP + NAD+ in the cytosol. 11-methyl-trans-dodec-2-enoyl-ACPNAD+ oxidoreductase (A-specific) (EC 1.3.1.9), encoded by ECP02994385_RS07505.
- 11-methyl-dodecanoyl-ACP + H+ + Malonyl-[acyl-carrier protein] → 13-methyl-3-oxo-tetra-decanoyl-ACP + acyl carrier protein + CO2 in the cytosol. 11-methyl-dodecanoyl-ACPmalonyl-[acyl-carrier-protein] C-acyltransferase (decarboxylating) (EC 2.3.1.41), encoded by ECP02994385_RS06195 and ECP02994385_RS06175.
- 13-methyl-3-oxo-tetra-decanoyl-ACP + H+ + NADPH ⇌ 13-methyl-3-hydroxy-tetra-decanoyl-ACP + NADP+ in the cytosol. 13-methyl-3-oxo-tetra-decanoyl-ACPNADP+ oxidoreductase (EC 1.1.1.100), encoded by ECP02994385_RS06185.
- 13-methyl-3-hydroxy-tetra-decanoyl-ACP → 13-methyl-trans-tetra-dec-2-enoyl-ACP + H2O in the cytosol. 13-methyl-3-hydroxy-tetra-decanoyl-ACP hydro-lyase (EC 4.2.1.59), no gene assigned.
- 13-methyl-trans-tetra-dec-2-enoyl-ACP + H+ + NADH → 13-methyl-tetra-decanoyl-ACP + NAD+ in the cytosol. 13-methyl-trans-tetra-dec-2-enoyl-ACPNAD+ oxidoreductase (A-specific) (EC 1.3.1.9), encoded by ECP02994385_RS07505.
- 13-methyl-tetra-decanoyl-ACP + H+ + Malonyl-[acyl-carrier protein] → 15-methyl-3-oxo-hexa-decanoyl-ACP + acyl carrier protein + CO2 in the cytosol. 13-methyl-tetra-decanoyl-ACPmalonyl-[acyl-carrier-protein] C-acyltransferase (decarboxylating) (EC 2.3.1.41), encoded by ECP02994385_RS06175 and ECP02994385_RS06195.
- 15-methyl-3-oxo-hexa-decanoyl-ACP + H+ + NADPH ⇌ 15-methyl-3-hydroxy-hexa-decanoyl-ACP + NADP+ in the cytosol. 15-methyl-3-oxo-hexa-decanoyl-ACPNADP+ oxidoreductase (EC 1.1.1.100), encoded by ECP02994385_RS06185.
- 15-methyl-3-hydroxy-hexa-decanoyl-ACP → 15-methyl-trans-hexa-dec-2-enoyl-ACP + H2O in the cytosol. 15-methyl-3-hydroxy-hexa-decanoyl-ACP hydro-lyase (EC 4.2.1.59), no gene assigned.
- 15-methyl-trans-hexa-dec-2-enoyl-ACP + H+ + NADH → 15-methyl-hexa-decanoyl-ACP + NAD+ in the cytosol. 15-methyl-trans-hexa-dec-2-enoyl-ACPNAD+ oxidoreductase (A-specific) (EC 1.3.1.9), encoded by ECP02994385_RS07505.
- 2-methylbutanoyl-ACP,2-methylbutyryl-ACP + H+ + Malonyl-[acyl-carrier protein] → 4-methyl-3-oxo-hexanoyl-ACP + acyl carrier protein + CO2 in the cytosol. 4-methyl-3-oxo-hexanoyl-ACPmalonyl-[acyl-carrier-protein] C-acyltransferase (decarboxylating) (EC 2.3.1.41), encoded by ECP02994385_RS06175 and ECP02994385_RS06195.
- 4-methyl-3-oxo-hexanoyl-ACP + H+ + NADPH ⇌ 4-methyl-3-hydroxy-hexanoyl-ACP + NADP+ in the cytosol. 4-methyl-3-oxo-hexanoyl-ACPNADP+ oxidoreductase (EC 1.1.1.100), encoded by ECP02994385_RS06185.
- 4-methyl-3-hydroxy-hexanoyl-ACP → 4-methyl-trans-hex-2-enoyl-ACP + H2O in the cytosol. 4-methyl-3-hydroxy-hexanoyl-ACP hydro-lyase (EC 4.2.1.59), no gene assigned.
- 4-methyl-trans-hex-2-enoyl-ACP + H+ + NADH → 4-methyl-hexanoyl-ACP + NAD+ in the cytosol. 4-methyl-trans-hex-2-enoyl-ACPNAD+ oxidoreductase (A-specific) (EC 1.3.1.9), encoded by ECP02994385_RS07505.
- 4-methyl-hexanoyl-ACP + H+ + Malonyl-[acyl-carrier protein] → 6-methyl-3-oxo-octanoyl-ACP + acyl carrier protein + CO2 in the cytosol. 4-methyl-hexanoyl-ACPmalonyl-[acyl-carrier-protein] C-acyltransferase (decarboxylating) (EC 2.3.1.41), encoded by ECP02994385_RS06175 and ECP02994385_RS06195.
- 6-methyl-3-oxo-octanoyl-ACP + H+ + NADPH ⇌ 6-methyl-3-hydroxy-octanoyl-ACP + NADP+ in the cytosol. 6-methyl-3-oxo-octanoyl-ACPNADP+ oxidoreductase (EC 1.1.1.100), encoded by ECP02994385_RS06185.
- 6-methyl-3-hydroxy-octanoyl-ACP → 6-methyl-trans-oct-2-enoyl-ACP + H2O in the cytosol. 6-methyl-3-hydroxy-octanoyl-ACP hydro-lyase (EC 4.2.1.59), no gene assigned.
- 6-methyl-trans-oct-2-enoyl-ACP + H+ + NADH → 6-methyl-octanoyl-ACP + NAD+ in the cytosol. 6-methyl-trans-oct-2-enoyl-ACPNAD+ oxidoreductase (A-specific) (EC 1.3.1.9), encoded by ECP02994385_RS07505.
- 6-methyl-octanoyl-ACP + H+ + Malonyl-[acyl-carrier protein] → 8-methyl-3-oxo-decanoyl-ACP + acyl carrier protein + CO2 in the cytosol. 6-methyl-octanoyl-ACPmalonyl-[acyl-carrier-protein] C-acyltransferase (decarboxylating) (EC 2.3.1.41), encoded by ECP02994385_RS06175 and ECP02994385_RS06195.
- 8-methyl-3-oxo-decanoyl-ACP + H+ + NADPH ⇌ 8-methyl-3-hydroxy-decanoyl-ACP + NADP+ in the cytosol. 8-methyl-3-oxo-decanoyl-ACPNADP+ oxidoreductase (EC 1.1.1.100), encoded by ECP02994385_RS06185.
- 8-methyl-3-hydroxy-decanoyl-ACP → 8-methyl-trans-dec-2-enoyl-ACP + H2O in the cytosol. 8-methyl-3-hydroxy-decanoyl-ACP hydro-lyase (EC 4.2.1.59), no gene assigned.
- 8-methyl-trans-dec-2-enoyl-ACP + H+ + NADH → 8-methyl-decanoyl-ACP + NAD+ in the cytosol. 8-methyl-trans-dec-2-enoyl-ACPNAD+ oxidoreductase (A-specific) (EC 1.3.1.9), encoded by ECP02994385_RS07505.
- 8-methyl-decanoyl-ACP + H+ + Malonyl-[acyl-carrier protein] → 10-methyl-3-oxo-dodecanoyl-ACP + acyl carrier protein + CO2 in the cytosol. 8-methyl-decanoyl-ACPmalonyl-[acyl-carrier-protein] C-acyltransferase (decarboxylating) (EC 2.3.1.41), encoded by ECP02994385_RS06175 and ECP02994385_RS06195.
- 10-methyl-3-oxo-dodecanoyl-ACP + H+ + NADPH ⇌ 10-methyl-3-hydroxy-dodecanoyl-ACP + NADP+ in the cytosol. 10-methyl-3-oxo-dodecanoyl-ACPNADP+ oxidoreductase (EC 1.1.1.100), encoded by ECP02994385_RS06185.
- 10-methyl-3-hydroxy-dodecanoyl-ACP → 10-methyl-trans-dodec-2-enoyl-ACP + H2O in the cytosol. 10-methyl-3-hydroxy-dodecanoyl-ACP hydro-lyase (EC 4.2.1.59), no gene assigned.
- 10-methyl-trans-dodec-2-enoyl-ACP + H+ + NADH → 10-methyl-dodecanoyl-ACP + NAD+ in the cytosol. 10-methyl-trans-dodec-2-enoyl-ACPNAD+ oxidoreductase (A-specific) (EC 1.3.1.9), encoded by ECP02994385_RS07505.
- 10-methyl-dodecanoyl-ACP + H+ + Malonyl-[acyl-carrier protein] → 12-methyl-3-oxo-tetra-decanoyl-ACP + acyl carrier protein + CO2 in the cytosol. 10-methyl-dodecanoyl-ACPmalonyl-[acyl-carrier-protein] C-acyltransferase (decarboxylating) (EC 2.3.1.41), encoded by ECP02994385_RS06175 and ECP02994385_RS06195.
- 12-methyl-3-oxo-tetra-decanoyl-ACP + H+ + NADPH ⇌ 12-methyl-3-hydroxy-tetra-decanoyl-ACP + NADP+ in the cytosol. 12-methyl-3-oxo-tetra-decanoyl-ACPNADP+ oxidoreductase (EC 1.1.1.100), encoded by ECP02994385_RS06185.
- 12-methyl-3-hydroxy-tetra-decanoyl-ACP → 12-methyl-trans-tetra-dec-2-enoyl-ACP + H2O in the cytosol. 12-methyl-3-hydroxy-tetra-decanoyl-ACP hydro-lyase (EC 4.2.1.59), no gene assigned.
- 12-methyl-trans-tetra-dec-2-enoyl-ACP + H+ + NADH → 12-methyl-tetra-decanoyl-ACP + NAD+ in the cytosol. 12-methyl-trans-tetra-dec-2-enoyl-ACPNAD+ oxidoreductase (A-specific) (EC 1.3.1.9), encoded by ECP02994385_RS07505.
- 12-methyl-tetra-decanoyl-ACP + H+ + Malonyl-[acyl-carrier protein] → 14-methyl-3-oxo-hexa-decanoyl-ACP + acyl carrier protein + CO2 in the cytosol. 12-methyl-tetra-decanoyl-ACPmalonyl-[acyl-carrier-protein] C-acyltransferase (decarboxylating) (EC 2.3.1.41), encoded by ECP02994385_RS06195 and ECP02994385_RS06175.
- 14-methyl-3-oxo-hexa-decanoyl-ACP + H+ + NADPH ⇌ 14-methyl-3-hydroxy-hexa-decanoyl-ACP + NADP+ in the cytosol. 14-methyl-3-oxo-hexa-decanoyl-ACPNADP+ oxidoreductase (EC 1.1.1.100), encoded by ECP02994385_RS06185.
- 14-methyl-3-hydroxy-hexa-decanoyl-ACP → 14-methyl-trans-hexa-dec-2-enoyl-ACP + H2O in the cytosol. 14-methyl-3-hydroxy-hexa-decanoyl-ACP hydro-lyase (EC 4.2.1.59), no gene assigned.
- 14-methyl-trans-hexa-dec-2-enoyl-ACP + H+ + NADH → 14-methyl-hexa-decanoyl-ACP + NAD+ in the cytosol. 14-methyl-trans-hexa-dec-2-enoyl-ACPNAD+ oxidoreductase (A-specific) (EC 1.3.1.9), encoded by ECP02994385_RS07505.
- 10-methyl-trans-undec-2-enoyl-ACP + H+ + NADH → 10-methyl-undecanoyl-ACP + NAD+ in the cytosol. 10-methyl-trans-undec-2-enoyl-ACPNAD+ oxidoreductase (A-specific) (EC 1.3.1.9), encoded by ECP02994385_RS07505.
- 10-methyl-undecanoyl-ACP + H+ + Malonyl-[acyl-carrier protein] → 12-methyl-3-oxo-tridecanoyl-ACP + acyl carrier protein + CO2 in the cytosol. 10-methyl-undecanoyl-ACPmalonyl-[acyl-carrier-protein] C-acyltransferase (decarboxylating) (EC 2.3.1.41), encoded by ECP02994385_RS06175 and ECP02994385_RS06195.
- 12-methyl-3-oxo-tridecanoyl-ACP + H+ + NADPH ⇌ 12-methyl-3-hydroxy-tridecanoyl-ACP + NADP+ in the cytosol. 12-methyl-3-oxo-tridecanoyl-ACPNADP+ oxidoreductase (EC 1.1.1.100), encoded by ECP02994385_RS06185.
- 12-methyl-trans-tridec-2-enoyl-ACP + H+ + NADH → 12-methyl-tridecanoyl-ACP + NAD+ in the cytosol. 12-methyl-trans-tridec-2-enoyl-ACPNAD+ oxidoreductase (A-specific) (EC 1.3.1.9), encoded by ECP02994385_RS07505.
- 12-methyl-tridecanoyl-ACP + H+ + Malonyl-[acyl-carrier protein] → 14-methyl-3-oxo-pentadecanoyl-ACP + acyl carrier protein + CO2 in the cytosol. 12-methyl-tridecanoyl-ACPmalonyl-[acyl-carrier-protein] C-acyltransferase (decarboxylating) (EC 2.3.1.41), encoded by ECP02994385_RS06195 and ECP02994385_RS06175.
- 14-methyl-3-oxo-pentadecanoyl-ACP + H+ + NADPH ⇌ 14-methyl-3-hydroxy-pentadecanoyl-ACP + NADP+ in the cytosol. 14-methyl-3-oxo-pentadecanoyl-ACPNADP+ oxidoreductase (EC 1.1.1.100), encoded by ECP02994385_RS06185.
- 14-methyl-trans-pentadec-2-enoyl-ACP + H+ + NADH → 14-methyl-pentadecanoyl-ACP + NAD+ in the cytosol. 14-methyl-trans-pentadec-2-enoyl-ACPNAD+ oxidoreductase (A-specific) (EC 1.3.1.9), encoded by ECP02994385_RS07505.
- 4-methyl-trans-pent-2-enoyl-ACP + H+ + NADH → 4-methyl-pentanoyl-ACP + NAD+ in the cytosol. 4-methyl-trans-pent-2-enoyl-ACPNAD+ oxidoreductase (A-specific) (EC 1.3.1.9), encoded by ECP02994385_RS07505.
- 4-methyl-pentanoyl-ACP + H+ + Malonyl-[acyl-carrier protein] → 6-methyl-3-oxo-heptanoyl-ACP + acyl carrier protein + CO2 in the cytosol. 4-methyl-pentanoyl-ACPmalonyl-[acyl-carrier-protein] C-acyltransferase (decarboxylating) (EC 2.3.1.41), encoded by ECP02994385_RS06175 and ECP02994385_RS06195.
- 6-methyl-3-oxo-heptanoyl-ACP + H+ + NADPH ⇌ 6-methyl-3-hydroxy-heptanoyl-ACP + NADP+ in the cytosol. 6-methyl-3-oxo-heptanoyl-ACPNADP+ oxidoreductase (EC 1.1.1.100), encoded by ECP02994385_RS06185.
- 6-methyl-trans-hept-2-enoyl-ACP + H+ + NADH → 6-methyl-heptanoyl-ACP + NAD+ in the cytosol. 6-methyl-trans-hept-2-enoyl-ACPNAD+ oxidoreductase (A-specific) (EC 1.3.1.9), encoded by ECP02994385_RS07505.
- 6-methyl-heptanoyl-ACP + H+ + Malonyl-[acyl-carrier protein] → 8-methyl-3-oxo-nonanoyl-ACP + acyl carrier protein + CO2 in the cytosol. 6-methyl-heptanoyl-ACPmalonyl-[acyl-carrier-protein] C-acyltransferase (decarboxylating) (EC 2.3.1.41), encoded by ECP02994385_RS06175 and ECP02994385_RS06195.
- 8-methyl-3-oxo-nonanoyl-ACP + H+ + NADPH ⇌ 8-methyl-3-hydroxy-nonanoyl-ACP + NADP+ in the cytosol. 8-methyl-3-oxo-nonanoyl-ACPNADP+ oxidoreductase (EC 1.1.1.100), encoded by ECP02994385_RS06185.
- 8-methyl-trans-non-2-enoyl-ACP + H+ + NADH → 8-methyl-nonanoyl-ACP + NAD+ in the cytosol. 8-methyl-trans-non-2-enoyl-ACPNAD+ oxidoreductase (A-specific) (EC 1.3.1.9), encoded by ECP02994385_RS07505.
- 8-methyl-nonanoyl-ACP + H+ + Malonyl-[acyl-carrier protein] → 10-methyl-3-oxo-undecanoyl-ACP + acyl carrier protein + CO2 in the cytosol. 8-methyl-nonanoyl-ACPmalonyl-[acyl-carrier-protein] C-acyltransferase (decarboxylating) (EC 2.3.1.41), encoded by ECP02994385_RS06195 and ECP02994385_RS06175.
- 10-methyl-3-oxo-undecanoyl-ACP + H+ + NADPH ⇌ 10-methyl-3-hydroxy-undecanoyl-ACP + NADP+ in the cytosol. 10-methyl-3-oxo-undecanoyl-ACPNADP+ oxidoreductase (EC 1.1.1.100), encoded by ECP02994385_RS06185.
- 2-Methylprop-2-enoyl-CoA + H2O → (S)-3-Hydroxyisobutyryl-CoA in the cytosol. 3-hydroxyacyl-CoA dehydratase (3-hydroxyisobutyryl-CoA) (EC 4.2.1.17), encoded by ECP02994385_RS12945 or ECP02994385_RS21700.
- 2-methylcrotonoyl-CoA(4-) + H2O ⇌ (2S,3S)-3-hydroxy-2-methylbutanoyl-CoA(4-) in the cytosol. 2-Methylprop-2-enoyl-CoA (2-Methylbut-2-enoyl-CoA) (EC 4.2.1.17), encoded by ECP02994385_RS21700 or ECP02994385_RS12945.
- (2S,3S)-3-hydroxy-2-methylbutanoyl-CoA(4-) + NAD+ ⇌ 2-methylacetoacetyl-CoA(4-) + H+ + NADH in the cytosol. 3-hydroxyacyl-CoA dehydrogenase (2-Methylacetoacetyl-CoA) (EC 1.1.1.35), encoded by (ECP02994385_RS12945 or ECP02994385_RS21700) and unknown gene.
- ATP + CoA + tetradecanoate (n-C14:0) → AMP + Diphosphate + Tetradecanoyl-CoA (n-C14:0CoA) in the cytosol. Fatty-Acid- Coenzyme A Ligase (Tetradecanoate) (EC 6.2.1.3), encoded by ECP02994385_RS17080 or ECP02994385_RS09880.
- ATP + CoA + Hexadecanoate (n-C16:0) → AMP + Palmitoyl-CoA (n-C16:0CoA) + Diphosphate in the cytosol. C160 Fatty Acid Activation (EC 6.2.1.3), encoded by ECP02994385_RS09880 or ECP02994385_RS17080.
- ATP + CoA + Hexadecenoate (n-C16:1) ⇌ AMP + Hexadecenoyl-CoA (n-C16:1CoA) + Diphosphate in the cytosol. Fatty-Acid- Coenzyme A Ligase (Hexadecenoate), encoded by ECP02994385_RS17080 or ECP02994385_RS09880.
- ATP + CoA + octadecanoate (n-C18:0) → AMP + Diphosphate + Stearoyl-CoA (n-C18:0CoA) in the cytosol. C180 Fatty Acid Activation (EC 6.2.1.3), encoded by ECP02994385_RS09880 or ECP02994385_RS17080.
- ATP + CoA + octadecenoate (n-C18:1) → AMP + Octadecenoyl-CoA (n-C18:1CoA) + Diphosphate in the cytosol. C181 Fatty Acid Activation (EC 6.2.1.3), encoded by ECP02994385_RS09880 or ECP02994385_RS17080.
- ATP + CoA + Fatty acid (Anteiso-C15:0) ⇌ fa4coa,Anteiso-C15:0 CoA Anteisopentadecanoyl-CoA + AMP + Diphosphate in the cytosol. fatty-acid--CoA ligase (ANTEISO15) (EC 6.2.1.3), encoded by ECP02994385_RS09880 or ECP02994385_RS17080.
- ATP + CoA + Fatty acid (Anteiso-C17:0) ⇌ fa12coa,Anteiso-C17:0 CoA Anteisoheptadecanoyl-CoA + AMP + Diphosphate in the cytosol. fatty-acid--CoA ligase (ANTEISO17) (EC 6.2.1.3), encoded by ECP02994385_RS17080 or ECP02994385_RS09880.
- ATP + CoA + Fatty acid (Iso-C14:0) ⇌ AMP + fa1coa,Iso-C14:0 CoA Isotetradecanoyl-CoA + Diphosphate in the cytosol. fatty-acid--CoA ligase (ISO14) (EC 6.2.1.3), encoded by ECP02994385_RS09880 or ECP02994385_RS17080.
- ATP + CoA + Fatty acid (Iso-C15:0) ⇌ AMP + fa3coa,Iso-C15:0 CoA Isopentadecanoyl-CoA + Diphosphate in the cytosol. fatty-acid--CoA ligase (ISO15) (EC 6.2.1.3), encoded by ECP02994385_RS09880 or ECP02994385_RS17080.
- ATP + CoA + Fatty acid (iso-C16:0) ⇌ AMP + fa6coa,Iso-C16:0 CoA Isohexadecanoyl-CoA + Diphosphate in the cytosol. fatty-acid--CoA ligase (ISO16) (EC 6.2.1.3), encoded by ECP02994385_RS09880 or ECP02994385_RS17080.
- ATP + CoA + Fatty acid (Iso-C17:0) ⇌ AMP + fa11coa, Iso-C17:0 CoA Isoheptadecanoyl-CoA + Diphosphate in the cytosol. fatty-acid--CoA ligase (ISO17) (EC 6.2.1.3), encoded by ECP02994385_RS17080 or ECP02994385_RS09880.
- Acetoacetyl-CoA + H+ + NADH ⇌ (S)-3-hydroxybutanoyl-CoA(4-) + NAD+ in the cytosol. 3-hydroxyacyl-CoA dehydrogenase (acetoacetyl-CoA) (EC 1.1.1.35), encoded by (ECP02994385_RS21700 or ECP02994385_RS12945) and unknown gene.
- (S)-3-hydroxybutanoyl-CoA(4-) ⇌ crotonoyl-CoA(4-) + H2O in the cytosol. 3-hydroxyacyl-CoA dehydratase (3-hydroxybutanoyl-CoA) (EC 4.2.1.17), encoded by ECP02994385_RS12945 or ECP02994385_RS21700.
- 3-Oxohexanoyl-CoA + H+ + NADH ⇌ (S)-3-Hydroxyhexanoyl-CoA + NAD+ in the cytosol. 3-hydroxyacyl-CoA dehydrogenase (3-oxohexanoyl-CoA) (EC 1.1.1.35), encoded by (ECP02994385_RS21700 or ECP02994385_RS12945) and unknown gene.
- 3-Oxooctanoyl-CoA + H+ + NADH ⇌ (S)-3-Hydroxyoctanoyl-CoA + NAD+ in the cytosol. 3-hydroxyacyl-CoA dehydrogenase (3-oxooctanoyl-CoA) (EC 1.1.1.35), encoded by unknown gene and (ECP02994385_RS12945 or ECP02994385_RS21700).
- (S)-3-Hydroxyoctanoyl-CoA ⇌ H2O + trans-Oct-2-enoyl-CoA in the cytosol. 3-hydroxyacyl-CoA dehydratase (3-hydroxyoctanoyl-CoA) (EC 4.2.1.17), encoded by ECP02994385_RS21700 or ECP02994385_RS12945.
- 3-Oxodecanoyl-CoA + H+ + NADH ⇌ (S)-3-Hydroxydecanoyl-CoA + NAD+ in the cytosol. 3-hydroxyacyl-CoA dehydrogenase (3-oxodecanoyl-CoA) (EC 1.1.1.35), encoded by unknown gene and (ECP02994385_RS21700 or ECP02994385_RS12945).
- (S)-3-Hydroxydecanoyl-CoA ⇌ trans-Dec-2-enoyl-CoA + H2O in the cytosol. 3-hydroxyacyl-CoA dehydratase (3-hydroxydecanoyl-CoA) (EC 4.2.1.17), encoded by ECP02994385_RS12945 or ECP02994385_RS21700.
- 3-Oxododecanoyl-CoA + H+ + NADH ⇌ (S)-3-Hydroxydodecanoyl-CoA + NAD+ in the cytosol. 3-hydroxyacyl-CoA dehydrogenase (3-oxododecanoyl-CoA) (EC 1.1.1.35), encoded by (ECP02994385_RS21700 or ECP02994385_RS12945) and unknown gene.
- (S)-3-Hydroxydodecanoyl-CoA ⇌ trans-Dodec-2-enoyl-CoA + H2O in the cytosol. 3-hydroxyacyl-CoA dehydratase (3-hydroxydodecanoyl-CoA) (EC 4.2.1.17), encoded by ECP02994385_RS12945 or ECP02994385_RS21700.
- 3-Oxotetradecanoyl-CoA + H+ + NADH ⇌ (S)-3-Hydroxytetradecanoyl-CoA + NAD+ in the cytosol. 3-hydroxyacyl-CoA dehydrogenase (3-oxotetradecanoyl-CoA) (EC 1.1.1.35), encoded by (ECP02994385_RS12945 or ECP02994385_RS21700) and unknown gene.
- (S)-3-Hydroxytetradecanoyl-CoA ⇌ H2O + trans-Tetradec-2-enoyl-CoA in the cytosol. 3-hydroxyacyl-CoA dehydratase (3-hydroxytetradecanoyl-CoA) (EC 4.2.1.17), encoded by ECP02994385_RS21700 or ECP02994385_RS12945.
- 3-oxopalmitoyl-CoA(4-) + H+ + NADH ⇌ (S)-3-Hydroxyhexadecanoyl-CoA + NAD+ in the cytosol. 3-hydroxyacyl-CoA dehydrogenase (3-oxohexadecanoyl-CoA) (EC 1.1.1.35), encoded by unknown gene and (ECP02994385_RS12945 or ECP02994385_RS21700).
- (S)-3-Hydroxyhexadecanoyl-CoA ⇌ H2O + trans-Hexadec-2-enoyl-CoA in the cytosol. 3-hydroxyacyl-CoA dehydratase (3-hydroxyhexadecanoyl-CoA) (EC 4.2.1.17), encoded by ECP02994385_RS12945 or ECP02994385_RS21700.
- (3S)-3-Hydroxyadipyl-CoA + NAD+ → H+ + NADH + 3-Oxoadipyl-CoA in the cytosol. 3-hydroxyadipyl-CoA dehydrogenase (NADH) (EC 1.1.1.35), encoded by unknown gene and (ECP02994385_RS12945 or ECP02994385_RS21700).
- Acetyl-ACP + H+ + Malonyl-[acyl-carrier protein] → acyl carrier protein + Acetoacetyl-ACP + CO2 in the cytosol. beta-ketoacyl-ACP synthase (EC 2.3.1.41), encoded by (ECP02994385_RS06175 and ECP02994385_RS06195) or ECP02994385_RS12860.
- Acetoacetyl-ACP + H+ + NADPH ⇌ (3R)-3-Hydroxyacyl-[acyl-carrier protein] + NADP+ in the cytosol. 3-oxoacyl-[acyl-carrier-protein] reductase (n-C4:0) (EC 1.1.1.100), encoded by ECP02994385_RS06185.
- (3R)-3-Hydroxyacyl-[acyl-carrier protein] → But-2-enoyl-[acyl-carrier protein] + H2O in the cytosol. 3-hydroxyacyl-[acyl-carrier-protein] dehydratase (n-C4:0) (EC 4.2.1.59), no gene assigned.
- But-2-enoyl-[acyl-carrier protein] + H+ + NADH → Butyryl-ACP (n-C4:0ACP) + NAD+ in the cytosol. enoyl-[acyl-carrier-protein] reductase (NADH) (n-C4:0) (EC 1.3.1.9), encoded by ECP02994385_RS07505.
- Butyryl-ACP (n-C4:0ACP) + H+ + Malonyl-[acyl-carrier protein] → 3-Oxohexanoyl-[acyl-carrier protein] + acyl carrier protein + CO2 in the cytosol. 3-oxoacyl-[acyl-carrier-protein] synthase (n-C6:0) (EC 2.3.1.41), encoded by (ECP02994385_RS06175 and ECP02994385_RS06195) or ECP02994385_RS12860.
- 3-Oxohexanoyl-[acyl-carrier protein] + H+ + NADPH ⇌ (R)-3-Hydroxyhexanoyl-[acyl-carrier protein] + NADP+ in the cytosol. 3-oxoacyl-[acyl-carrier-protein] reductase (n-C6:0) (EC 1.1.1.100), encoded by ECP02994385_RS06185.
- (R)-3-Hydroxyhexanoyl-[acyl-carrier protein] → H2O + trans-Hex-2-enoyl-[acyl-carrier protein] in the cytosol. 3-hydroxyacyl-[acyl-carrier-protein] dehydratase (n-C6:0) (EC 4.2.1.59), no gene assigned.
- H+ + NADH + trans-Hex-2-enoyl-[acyl-carrier protein] → Hexanoyl-ACP (n-C6:0ACP) + NAD+ in the cytosol. enoyl-[acyl-carrier-protein] reductase (NADH) (n-C6:0) (EC 1.3.1.9), encoded by ECP02994385_RS07505.
- H+ + Hexanoyl-ACP (n-C6:0ACP) + Malonyl-[acyl-carrier protein] → 3-Oxooctanoyl-[acyl-carrier protein] + acyl carrier protein + CO2 in the cytosol. 3-oxoacyl-[acyl-carrier-protein] synthase (n-C8:0) (EC 2.3.1.41), encoded by (ECP02994385_RS06195 and ECP02994385_RS06175) or ECP02994385_RS12860.
- 3-Oxooctanoyl-[acyl-carrier protein] + H+ + NADPH ⇌ (R)-3-Hydroxyoctanoyl-[acyl-carrier protein] + NADP+ in the cytosol. 3-oxoacyl-[acyl-carrier-protein] reductase (n-C8:0) (EC 1.1.1.100), encoded by ECP02994385_RS06185.
- (R)-3-Hydroxyoctanoyl-[acyl-carrier protein] → H2O + trans-Oct-2-enoyl-[acyl-carrier protein] in the cytosol. 3-hydroxyacyl-[acyl-carrier-protein] dehydratase (n-C8:0) (EC 4.2.1.59), no gene assigned.
- H+ + NADH + trans-Oct-2-enoyl-[acyl-carrier protein] → NAD+ + Octanoyl-ACP (n-C8:0ACP) in the cytosol. enoyl-[acyl-carrier-protein] reductase (NADH) (n-C8:0) (EC 1.3.1.9), encoded by ECP02994385_RS07505.
- H+ + Malonyl-[acyl-carrier protein] + Octanoyl-ACP (n-C8:0ACP) → 3-Oxodecanoyl-[acyl-carrier protein] + acyl carrier protein + CO2 in the cytosol. 3-oxoacyl-[acyl-carrier-protein] synthase (n-C10:0) (EC 2.3.1.41), encoded by (ECP02994385_RS06175 and ECP02994385_RS06195) or ECP02994385_RS12860.
- 3-Oxodecanoyl-[acyl-carrier protein] + H+ + NADPH ⇌ (R)-3-Hydroxydecanoyl-[acyl-carrier protein] + NADP+ in the cytosol. 3-oxoacyl-[acyl-carrier-protein] reductase (n-C10:0) (EC 1.1.1.100), encoded by ECP02994385_RS06185.
- (R)-3-Hydroxydecanoyl-[acyl-carrier protein] → H2O + trans-Dec-2-enoyl-[acyl-carrier protein] in the cytosol. 3-hydroxyacyl-[acyl-carrier-protein] dehydratase (n-C10:0) (EC 4.2.1.59), no gene assigned.
- H+ + NADH + trans-Dec-2-enoyl-[acyl-carrier protein] → Decanoyl-ACP (n-C10:0ACP) + NAD+ in the cytosol. enoyl-[acyl-carrier-protein] reductase (NADH) (n-C10:0) (EC 1.3.1.9), encoded by ECP02994385_RS07505.
- Decanoyl-ACP (n-C10:0ACP) + H+ + Malonyl-[acyl-carrier protein] → 3-Oxododecanoyl-[acyl-carrier protein] + acyl carrier protein + CO2 in the cytosol. 3-oxoacyl-[acyl-carrier-protein] synthase (n-C12:0) (EC 2.3.1.41), encoded by (ECP02994385_RS06195 and ECP02994385_RS06175) or ECP02994385_RS12860.
- 3-Oxododecanoyl-[acyl-carrier protein] + H+ + NADPH ⇌ (R)-3-Hydroxydodecanoyl-[acyl-carrier protein] + NADP+ in the cytosol. 3-oxoacyl-[acyl-carrier-protein] reductase (n-C12:0) (EC 1.1.1.100), encoded by ECP02994385_RS06185.
- (R)-3-Hydroxydodecanoyl-[acyl-carrier protein] → H2O + trans-Dodec-2-enoyl-[acyl-carrier protein] in the cytosol. 3-hydroxyacyl-[acyl-carrier-protein] dehydratase (n-C12:0) (EC 4.2.1.59), no gene assigned.
- H+ + NADH + trans-Dodec-2-enoyl-[acyl-carrier protein] → Dodecanoyl-ACP (n-C12:0ACP) + NAD+ in the cytosol. enoyl-[acyl-carrier-protein] reductase (NADH) (n-C12:0) (EC 1.3.1.9), encoded by ECP02994385_RS07505.
- Dodecanoyl-ACP (n-C12:0ACP) + H+ + Malonyl-[acyl-carrier protein] → 3-Oxotetradecanoyl-[acyl-carrier protein] + acyl carrier protein + CO2 in the cytosol. 3-oxoacyl-[acyl-carrier-protein] synthase (n-C14:0) (EC 2.3.1.41), encoded by (ECP02994385_RS06195 and ECP02994385_RS06175) or ECP02994385_RS12860.
- 3-Oxotetradecanoyl-[acyl-carrier protein] + H+ + NADPH ⇌ (R)-3-Hydroxytetradecanoyl-[acyl-carrier protein] + NADP+ in the cytosol. 3-oxoacyl-[acyl-carrier-protein] reductase (n-C14:0) (EC 1.1.1.100), encoded by ECP02994385_RS06185.
- (R)-3-Hydroxytetradecanoyl-[acyl-carrier protein] → H2O + trans-Tetradec-2-enoyl-[acyl-carrier protein] in the cytosol. 3-hydroxyacyl-[acyl-carrier-protein] dehydratase (n-C14:0) (EC 4.2.1.59), no gene assigned.
- H+ + NADH + trans-Tetradec-2-enoyl-[acyl-carrier protein] → Myristoyl-ACP (n-C14:0ACP) + NAD+ in the cytosol. enoyl-[acyl-carrier-protein] reductase (NADH) (n-C14:0) (EC 1.3.1.9), encoded by ECP02994385_RS07505.
- H+ + Malonyl-[acyl-carrier protein] + Myristoyl-ACP (n-C14:0ACP) → 3-Oxohexadecanoyl-[acyl-carrier protein] + acyl carrier protein + CO2 in the cytosol. 3-oxoacyl-[acyl-carrier-protein] synthase (n-C16:0) (EC 2.3.1.41), encoded by (ECP02994385_RS06195 and ECP02994385_RS06175) or ECP02994385_RS12860.
- 3-Oxohexadecanoyl-[acyl-carrier protein] + H+ + NADPH ⇌ R-3-hydroxypalmitoyl-[acyl-carrier protein] + NADP+ in the cytosol. 3-oxoacyl-[acyl-carrier-protein] reductase (n-C16:0) (EC 1.1.1.100), encoded by ECP02994385_RS06185.
- R-3-hydroxypalmitoyl-[acyl-carrier protein] → H2O + trans-Hexadec-2-enoyl-[acyl-carrier protein] in the cytosol. 3-hydroxyacyl-[acyl-carrier-protein] dehydratase (n-C16:0) (EC 4.2.1.59), no gene assigned.
- H+ + NADH + trans-Hexadec-2-enoyl-[acyl-carrier protein] → NAD+ + Palmitoyl-ACP (n-C16:0ACP) in the cytosol. enoyl-[acyl-carrier-protein] reductase (NADH) (n-C16:0) (EC 1.3.1.9), encoded by ECP02994385_RS07505.
- H+ + Malonyl-[acyl-carrier protein] + Palmitoyl-ACP (n-C16:0ACP) → 3-Oxooctadecanoyl-[acyl-carrier protein] + acyl carrier protein + CO2 in the cytosol. 3-oxoacyl-[acyl-carrier-protein] synthase (n-C18:0) (EC 2.3.1.41), encoded by ECP02994385_RS06195 and ECP02994385_RS06175.
- 3-Oxooctadecanoyl-[acyl-carrier protein] + H+ + NADPH ⇌ (R)-3-Hydroxyoctadecanoyl-[acyl-carrier protein] + NADP+ in the cytosol. 3-oxoacyl-[acyl-carrier-protein] reductase (n-C18:0) (EC 1.1.1.100), encoded by ECP02994385_RS06185.
- (R)-3-Hydroxyoctadecanoyl-[acyl-carrier protein] → H2O + trans-octadec-2-enoyl-[acyl-carrier protein] in the cytosol. 3-hydroxyacyl-[acyl-carrier-protein] dehydratase (n-C18:0) (EC 4.2.1.59), no gene assigned.
- H+ + NADH + trans-octadec-2-enoyl-[acyl-carrier protein] → NAD+ + Octadecanoyl-ACP (n-C18:0ACP) in the cytosol. enoyl-[acyl-carrier-protein] reductase (NADH) (n-C18:0) (EC 1.3.1.9), encoded by ECP02994385_RS07505.